manualGapfilling (sysbiolux/ISB705MetabolicNetworkModeling): Reductive carboxylate cycle (CO2 fixation)
Organism: Arabidopsis thaliana
3 reactions and 10 genes.

1. Isocitrate:NADP+ oxidoreductase (decarboxylating) (R00267_m)
   Isocitrate + NADP+ <-> 2-Oxoglutarate_m + CO2_m + H+_m + NADPH  (unknownCompartment5)
   Genes: ICDH or cICDH or AT5G14590

2. ATP:citrate oxaloacetate-lyase ((pro-3S)-CH2COO- ->acetyl-CoA) (R00352_c)
   ATP_c + Citrate_c + CoA_c -> ADP_c + Acetyl-CoA + Orthophosphate_c + Oxaloacetate_c  (unknownCompartment3)
   Genes: ACLA-3 or ACLA-1 or ACLA-2 or ACLB-1 or ACLB-2

3. (S)-Malate hydro-lyase (R01082_m)
   Fumarate + H2O_m -> (S)-Malate_m  (unknownCompartment5)
   Genes: FUM1 or FUM2